One subsystem of Generated by homology with MetaCyc database (JunGeng/Microbiota-D3), a genome-scale metabolic model of Streptococcus sp. C150: 5 reactions and 5 genes.

1. 4-hydroxy-tetrahydrodipicolinate synthase, EC 4.3.3.7
   L-aspartate 4-semialdehyde + pyruvate => (2S,4S)-4-hydroxy-2,3,4,5-tetrahydrodipicolinate + H+ + H2O  (system)
   Genes: WP_008534885.1
   Evidence: PMID 20503968

2. 4-hydroxy-tetrahydrodipicolinate reductase, EC 1.17.1.8
   (2S,4S)-4-hydroxy-2,3,4,5-tetrahydrodipicolinate + NADH-P-OR-NOP + H+ => (S)-2,3,4,5-tetrahydrodipicolinate + NAD(P)+ + H2O  (system)
   Genes: WP_004183981.1
   Evidence: PMID 4378965

3. diaminopimelate decarboxylase, EC 4.1.1.20
   meso-diaminopimelate + H+ => CO2 + L-lysine  (system)
   Genes: WP_037609354.1

4. aspartate kinase;aspartokinase, EC 2.7.2.4
   ATP + L-aspartate => ADP + L-aspartyl-4-phosphate  (system)
   Genes: WP_008533837.1

5. aspartate semialdehyde dehydrogenase;aspartate-beta-semialdehyde dehydrogenase;aspartate-semialdehyde dehydrogenase, EC 1.2.1.11
   L-aspartate 4-semialdehyde + NADP+ + phosphate <=> L-aspartyl-4-phosphate + NADPH + H+  (system)
   Genes: WP_008534887.1

Subsystem: L-lysine biosynthesis VI